One subsystem of Published model iNJ661m, a genome-scale metabolic model of Mycobacterium tuberculosis H37Rv: 1 reaction and 4 genes.
The model file names no subsystems; reactions are grouped by the subsystem or pathway that their identifiers have in BiGG, VMH, KEGG or MetaCyc, so a group may be only a fragment of its pathway.

1. glutamine synthetase uaagmda, EC 6.3.1.2
   ATP + Ammonium + Undecaprenyl-diphospho-N-acetylmuramoyl-N-acetylglucosamine-L-ala-D-glu-meso-2-6-diaminopimeloyl-D-ala-D-ala -> ADP + H + Phosphate + Undecaprenyl-diphospho-N-acetylmuramoyl-N-acetylglucosamine-L-alanyl-D-glutaminyl-meso-2-6-diaminopimeloyl-D-alanyl-D-alanine  (cytoplasm)
   Genes: glnA3 and glnA1 and glnA2 and glnA4

Genes: glnA3, glnA1, glnA2, glnA4

Subsystem: Peptidoglycan biosynthesis